A KEGG organism pathway
Organism: Rickettsia rickettsii Brazil (Prokaryotes > Bacteria > Alphaproteobacteria > Rickettsia)
Genes are placed on KEGG's reference pathway by orthology. The organism may not use every step.

## Interactions and regulation (reference wiring, genes placed by orthology)
* Potassium cation is linked to RPN_03590 [envZ] (relation type not given).
* RPN_03590 [envZ] activates RPN_03585 [ompR] by phosphorylation.
* Nitrogen is linked to RPN_01775 [ntrY] (relation type not given).
* RPN_01775 [ntrY] activates RPN_02270 [ntrX] by phosphorylation.
* RPN_05145 [pleC] activates pleD by phosphorylation.
* pleD is linked to 3',5'-Cyclic diGMP (relation type not given).

## Genes
* RPN_04880: ubiquinol-cytochrome c reductase iron-sulfur subunit [K00411; EC 7.1.1.8]
* RPN_04875: ubiquinol-cytochrome c reductase cytochrome b subunit [K00412]
* RPN_04865: ubiquinol-cytochrome c reductase cytochrome c1 subunit [K00413]
* RPN_05275: cytochrome bd ubiquinol oxidase subunit I [K00425; EC 7.1.1.7]
* RPN_05270: cytochrome bd ubiquinol oxidase subunit II [K00426; EC 7.1.1.7]
* RPN_03140: glutamine synthetase [K01915; EC 6.3.1.2]
* RPN_04970: heme a synthase [K02259; EC 1.17.99.9]
* dnaA (RPN_01940): chromosomal replication initiator protein [K02313]
* pleD (RPN_05085): two-component system, cell cycle response regulator [K02488; EC 2.7.7.65]
* RPN_05950: serine protease Do [K04771; EC 3.4.21.107]
* RPN_03590: two-component system, OmpR family, osmolarity sensor histidine kinase EnvZ [K07638; EC 2.7.13.3]
* RPN_03585: two-component system, OmpR family, phosphate regulon response regulator OmpR [K07659]
* RPN_05145: two-component system, cell cycle sensor histidine kinase PleC [K07716; EC 2.7.13.3]
* RPN_04995: cytochrome c [K08738]
* RPN_05175: outer membrane protein [K12340]
* RPN_06295: two-component system, cell cycle response regulator CtrA [K13584]
* RPN_01775: two-component system, NtrC family, nitrogen regulation sensor histidine kinase NtrY [K13598; EC 2.7.13.3]
* RPN_02270: two-component system, NtrC family, nitrogen regulation response regulator NtrX [K13599]
* RPN_03265: spore coat protein U domain-containing protein, fimbrial subunit CupE1/2/3/6 [K27078]

This pathway is Two-component system - Rickettsia rickettsii Brazil.
KEGG pathway rrb02020
Class: Environmental Information Processing > Signal transduction
